bin_024 (David-Lee86/min-com-choc): L-idonate degradation
Organism: an organism or community that the file does not name
3 reactions and 5 genes.

1. ATP:D-Gluconate 6-phosphotransferase
   ATP + D-gluconate => H+ + D-gluconate 6-phosphate + ADP  (cytosol)
   Genes: (bin_024_contig68_35971_36663_+) or (bin_024_contig68_35234_35974_+) or (bin_024_contig68_36651_37229_+)

2. L-Idonate:NAD oxidoreductase
   L-idonate + NAD(P)+ <=> 5-dehydro-D-gluconate + NAD(P)H + H+  (cytosol)

3. D-Gluconate:NAD+ 5-oxidoreductase
   D-gluconate + NAD(P)+ <=> 5-dehydro-D-gluconate + NAD(P)H + H+  (cytosol)
   Genes: (bin_024_contig65_96515_96766_-) or (bin_024_contig65_96784_97269_-)